filtered-Reactions.tbl (DriesClose/Validation-PaRMMoSaHN): glucose and glucose-1-phosphate degradation
Organism: an organism or community that the file does not name
8 reactions and 4 genes.

- ATP + D-Glucose -> H+ + ADP + D-glucose-6-phosphate in the cytosol. ATP:D-glucose 6-phosphotransferase (EC 2.7.1.1, 2.7.1.2), encoded by HFBJIN_24080 or HFBJIN_24985.
- Glucose-1-phosphate <-> D-glucose-6-phosphate in the cytosol. alpha-D-Glucose 1-phosphate 1,6-phosphomutase (EC 5.4.2.2, 2.7.5.1), encoded by HFBJIN_01245.
- Ribose 1-phosphate <-> ribose-5-phosphate in the cytosol. D-Ribose 1,5-phosphomutase (EC 5.4.2.7, 2.7.5.6), encoded by HFBJIN_01245 or HFBJIN_16230.
- beta-D-Glucose + ATP -> H+ + ADP + beta-D-Glucose 6-phosphate in the cytosol. ATP:beta-D-glucose 6-phosphotransferase (EC 2.7.1.1, 2.7.1.2), encoded by HFBJIN_24080 or HFBJIN_24985.
- Glucose-1-phosphate <-> beta-D-Glucose 6-phosphate in the cytosol. alpha-D-glucose 1,6-phosphomutase (EC 5.4.2.2, 2.7.5.1), encoded by HFBJIN_01245.
- alpha-D-Hexose 1-phosphate <-> alpha-D-Hexose 6-phosphate in the cytosol. alpha-D-Hexose 1-phosphate 1,6-phosphomutase (EC 5.4.2.2, 2.7.5.1), encoded by HFBJIN_01245.
- Ribose 1-phosphate <-> alpha-D-Ribose 5-phosphate in the cytosol. D-Ribose 1,5-phosphomutase (EC 5.4.2.7, 2.7.5.6), encoded by HFBJIN_01245 or HFBJIN_16230.
- ATP + ALPHA-D-GLUCOSE -> H+ + ADP + 6-O-phosphonato-alpha-D-glucopyranose in the cytosol. ATP:alpha-D-glucose 6-phosphotransferase (EC 2.7.1.1, 2.7.1.2), encoded by HFBJIN_24080 or HFBJIN_24985.